Fatty acid metabolism - Campylobacter jejuni subsp. jejuni 00-1597
KEGG pathway cjl01212
Organism: Campylobacter jejuni subsp. jejuni 00-1597 (Prokaryotes > Bacteria > Campylobacterota > Campylobacter)
Derived from the reference map by orthology, which does not show that the pathway is active here.
Class: Pathway map

[Fatty acid biosynthesis, elongation (module M00083, complete in this genome)]
Step 1: Acetyl-[acyl-carrier protein] + Malonyl-[acyl-carrier protein] => Acetoacetyl-[acp]. Acetyl-[acyl-carrier protein] + Malonyl-[acyl-carrier protein] <=> Acetoacetyl-[acp] + CO2 + Acyl-carrier protein (R04355, EC 2.3.1.179). Catalysed by 3-oxoacyl-[acyl-carrier-protein] synthase II: PJ17_02180.
Step 2: Acetoacetyl-[acp] => (3R)-3-Hydroxybutanoyl-[acyl-carrier protein]. (3R)-3-Hydroxybutanoyl-[acyl-carrier protein] + NADP+ <=> Acetoacetyl-[acp] + NADPH + H+ (R04533, EC 1.1.1.100). Catalysed by 3-oxoacyl-[acyl-carrier protein] reductase: PJ17_02145.
Step 3: (3R)-3-Hydroxybutanoyl-[acyl-carrier protein] => But-2-enoyl-[acyl-carrier protein]. (3R)-3-Hydroxybutanoyl-[acyl-carrier protein] <=> But-2-enoyl-[acyl-carrier protein] + H2O (R04428, EC 4.2.1.59). Catalysed by 3-hydroxyacyl-[acyl-carrier-protein] dehydratase: PJ17_01340.
Step 4: But-2-enoyl-[acyl-carrier protein] => Butyryl-[acp]. Butyryl-[acp] + NAD+ <=> But-2-enoyl-[acyl-carrier protein] + NADH + H+ (R04429, EC 1.3.1.9). Catalysed by enoyl-[acyl-carrier protein] reductase I: PJ17_07370. Alternatively: Butyryl-[acp] + NADP+ <=> But-2-enoyl-[acyl-carrier protein] + NADPH + H+ (R04430, EC 1.3.1.10). Catalysed by enoyl-[acyl-carrier protein] reductase I: PJ17_07370.
Step 5: Butyryl-[acp] + Malonyl-[acyl-carrier protein] => 3-Oxohexanoyl-[acp]. Butyryl-[acp] + Malonyl-[acyl-carrier protein] <=> 3-Oxohexanoyl-[acp] + CO2 + Acyl-carrier protein (R04952, EC 2.3.1.179). Catalysed by 3-oxoacyl-[acyl-carrier-protein] synthase II: PJ17_02180.
Step 6: 3-Oxohexanoyl-[acp] => (3R)-3-Hydroxyhexanoyl-[acyl-carrier protein]. (3R)-3-Hydroxyhexanoyl-[acyl-carrier protein] + NADP+ <=> 3-Oxohexanoyl-[acp] + NADPH + H+ (R04953, EC 1.1.1.100). Catalysed by 3-oxoacyl-[acyl-carrier protein] reductase: PJ17_02145.
Step 7: (3R)-3-Hydroxyhexanoyl-[acyl-carrier protein] => trans-Hex-2-enoyl-[acp]. (3R)-3-Hydroxyhexanoyl-[acyl-carrier protein] <=> trans-Hex-2-enoyl-[acp] + H2O (R04954, EC 4.2.1.59). Catalysed by 3-hydroxyacyl-[acyl-carrier-protein] dehydratase: PJ17_01340.
Step 8: trans-Hex-2-enoyl-[acp] => Hexanoyl-[acp]. Hexanoyl-[acp] + NAD+ <=> trans-Hex-2-enoyl-[acp] + NADH + H+ (R04955, EC 1.3.1.9). Catalysed by enoyl-[acyl-carrier protein] reductase I: PJ17_07370. Alternatively: Hexanoyl-[acp] + NADP+ <=> trans-Hex-2-enoyl-[acp] + NADPH + H+ (R04956, EC 1.3.1.10). Catalysed by enoyl-[acyl-carrier protein] reductase I: PJ17_07370.
Step 9: Hexanoyl-[acp] + Malonyl-[acyl-carrier protein] => 3-Oxooctanoyl-[acp]. Hexanoyl-[acp] + Malonyl-[acyl-carrier protein] <=> 3-Oxooctanoyl-[acp] + CO2 + Acyl-carrier protein (R04957, EC 2.3.1.179). Catalysed by 3-oxoacyl-[acyl-carrier-protein] synthase II: PJ17_02180.
Step 10: 3-Oxooctanoyl-[acp] => (3R)-3-Hydroxyoctanoyl-[acyl-carrier protein]. (3R)-3-Hydroxyoctanoyl-[acyl-carrier protein] + NADP+ <=> 3-Oxooctanoyl-[acp] + NADPH + H+ (R04536, EC 1.1.1.100). Catalysed by 3-oxoacyl-[acyl-carrier protein] reductase: PJ17_02145.
Step 11: (3R)-3-Hydroxyoctanoyl-[acyl-carrier protein] => trans-Oct-2-enoyl-[acp]. (3R)-3-Hydroxyoctanoyl-[acyl-carrier protein] <=> trans-Oct-2-enoyl-[acp] + H2O (R04537, EC 4.2.1.59). Catalysed by 3-hydroxyacyl-[acyl-carrier-protein] dehydratase: PJ17_01340.
Step 12: trans-Oct-2-enoyl-[acp] => Octanoyl-[acp]. Octanoyl-[acp] + NAD+ <=> trans-Oct-2-enoyl-[acp] + NADH + H+ (R04958, EC 1.3.1.9). Catalysed by enoyl-[acyl-carrier protein] reductase I: PJ17_07370. Alternatively: Octanoyl-[acp] + NADP+ <=> trans-Oct-2-enoyl-[acp] + NADPH + H+ (R04959, EC 1.3.1.10). Catalysed by enoyl-[acyl-carrier protein] reductase I: PJ17_07370.
Step 13: Octanoyl-[acp] + Malonyl-[acyl-carrier protein] => 3-Oxodecanoyl-[acp]. Octanoyl-[acp] + Malonyl-[acyl-carrier protein] <=> 3-Oxodecanoyl-[acp] + CO2 + Acyl-carrier protein (R04960, EC 2.3.1.179). Catalysed by 3-oxoacyl-[acyl-carrier-protein] synthase II: PJ17_02180.
Step 14: 3-Oxodecanoyl-[acp] => (3R)-3-Hydroxydecanoyl-[acyl-carrier protein]. (3R)-3-Hydroxydecanoyl-[acyl-carrier protein] + NADP+ <=> 3-Oxodecanoyl-[acp] + NADPH (R04534, EC 1.1.1.100). Catalysed by 3-oxoacyl-[acyl-carrier protein] reductase: PJ17_02145.
Step 15: (3R)-3-Hydroxydecanoyl-[acyl-carrier protein] => trans-Dec-2-enoyl-[acp]. (3R)-3-Hydroxydecanoyl-[acyl-carrier protein] <=> trans-Dec-2-enoyl-[acp] + H2O (R04535, EC 4.2.1.59). Catalysed by 3-hydroxyacyl-[acyl-carrier-protein] dehydratase: PJ17_01340.
Step 16: trans-Dec-2-enoyl-[acp] => Decanoyl-[acp]. Decanoyl-[acp] + NAD+ <=> trans-Dec-2-enoyl-[acp] + NADH + H+ (R04961, EC 1.3.1.9). Catalysed by enoyl-[acyl-carrier protein] reductase I: PJ17_07370. Alternatively: Decanoyl-[acp] + NADP+ <=> trans-Dec-2-enoyl-[acp] + NADPH + H+ (R04962, EC 1.3.1.10). Catalysed by enoyl-[acyl-carrier protein] reductase I: PJ17_07370.
Step 17: Decanoyl-[acp] + Malonyl-[acyl-carrier protein] => 3-Oxododecanoyl-[acp]. Decanoyl-[acp] + Malonyl-[acyl-carrier protein] <=> 3-Oxododecanoyl-[acp] + CO2 + Acyl-carrier protein (R04963, EC 2.3.1.179). Catalysed by 3-oxoacyl-[acyl-carrier-protein] synthase II: PJ17_02180.
Step 18: 3-Oxododecanoyl-[acp] => (3R)-3-Hydroxydodecanoyl-[acyl-carrier protein]. (3R)-3-Hydroxydodecanoyl-[acyl-carrier protein] + NADP+ <=> 3-Oxododecanoyl-[acp] + NADPH + H+ (R04964, EC 1.1.1.100). Catalysed by 3-oxoacyl-[acyl-carrier protein] reductase: PJ17_02145.
Step 19: (3R)-3-Hydroxydodecanoyl-[acyl-carrier protein] => trans-Dodec-2-enoyl-[acp]. (3R)-3-Hydroxydodecanoyl-[acyl-carrier protein] <=> trans-Dodec-2-enoyl-[acp] + H2O (R04965, EC 4.2.1.59). Catalysed by 3-hydroxyacyl-[acyl-carrier-protein] dehydratase: PJ17_01340.
Step 20: trans-Dodec-2-enoyl-[acp] => Dodecanoyl-[acyl-carrier protein]. Dodecanoyl-[acyl-carrier protein] + NAD+ <=> trans-Dodec-2-enoyl-[acp] + NADH + H+ (R04724, EC 1.3.1.9). Catalysed by enoyl-[acyl-carrier protein] reductase I: PJ17_07370. Alternatively: Dodecanoyl-[acyl-carrier protein] + NADP+ <=> trans-Dodec-2-enoyl-[acp] + NADPH + H+ (R04725, EC 1.3.1.10). Catalysed by enoyl-[acyl-carrier protein] reductase I: PJ17_07370.
Step 21: Dodecanoyl-[acyl-carrier protein] + Malonyl-[acyl-carrier protein] => 3-Oxotetradecanoyl-[acp]. Dodecanoyl-[acyl-carrier protein] + Malonyl-[acyl-carrier protein] <=> 3-Oxotetradecanoyl-[acp] + CO2 + Acyl-carrier protein (R04726, EC 2.3.1.179). Catalysed by 3-oxoacyl-[acyl-carrier-protein] synthase II: PJ17_02180.
Step 22: 3-Oxotetradecanoyl-[acp] => (3R)-3-Hydroxytetradecanoyl-[acyl-carrier protein]. (3R)-3-Hydroxytetradecanoyl-[acyl-carrier protein] + NADP+ <=> 3-Oxotetradecanoyl-[acp] + NADPH + H+ (R04566, EC 1.1.1.100). Catalysed by 3-oxoacyl-[acyl-carrier protein] reductase: PJ17_02145.
Step 23: (3R)-3-Hydroxytetradecanoyl-[acyl-carrier protein] => trans-Tetradec-2-enoyl-[acp]. (3R)-3-Hydroxytetradecanoyl-[acyl-carrier protein] <=> trans-Tetradec-2-enoyl-[acp] + H2O (R04568, EC 4.2.1.59). Catalysed by 3-hydroxyacyl-[acyl-carrier-protein] dehydratase: PJ17_01340.
Step 24: trans-Tetradec-2-enoyl-[acp] => Tetradecanoyl-[acp]. Tetradecanoyl-[acp] + NAD+ <=> trans-Tetradec-2-enoyl-[acp] + NADH + H+ (R04966, EC 1.3.1.9). Catalysed by enoyl-[acyl-carrier protein] reductase I: PJ17_07370. Alternatively: Tetradecanoyl-[acp] + NADP+ <=> trans-Tetradec-2-enoyl-[acp] + NADPH + H+ (R04967, EC 1.3.1.10). Catalysed by enoyl-[acyl-carrier protein] reductase I: PJ17_07370.
Step 25: Tetradecanoyl-[acp] + Malonyl-[acyl-carrier protein] => 3-Oxohexadecanoyl-[acp]. Tetradecanoyl-[acp] + Malonyl-[acyl-carrier protein] <=> 3-Oxohexadecanoyl-[acp] + CO2 + Acyl-carrier protein (R04968, EC 2.3.1.179). Catalysed by 3-oxoacyl-[acyl-carrier-protein] synthase II: PJ17_02180.
Step 26: 3-Oxohexadecanoyl-[acp] => (3R)-3-Hydroxypalmitoyl-[acyl-carrier protein]. (3R)-3-Hydroxypalmitoyl-[acyl-carrier protein] + NADP+ <=> 3-Oxohexadecanoyl-[acp] + NADPH + H+ (R04543, EC 1.1.1.100). Catalysed by 3-oxoacyl-[acyl-carrier protein] reductase: PJ17_02145.
Step 27: (3R)-3-Hydroxypalmitoyl-[acyl-carrier protein] => trans-Hexadec-2-enoyl-[acp]. (3R)-3-Hydroxypalmitoyl-[acyl-carrier protein] <=> trans-Hexadec-2-enoyl-[acp] + H2O (R04544, EC 4.2.1.59). Catalysed by 3-hydroxyacyl-[acyl-carrier-protein] dehydratase: PJ17_01340.
Step 28: trans-Hexadec-2-enoyl-[acp] => Hexadecanoyl-[acp]. Hexadecanoyl-[acp] + NAD+ <=> trans-Hexadec-2-enoyl-[acp] + NADH + H+ (R04969, EC 1.3.1.9). Catalysed by enoyl-[acyl-carrier protein] reductase I: PJ17_07370. Alternatively: Hexadecanoyl-[acp] + NADP+ <=> trans-Hexadec-2-enoyl-[acp] + NADPH + H+ (R04970, EC 1.3.1.10). Catalysed by enoyl-[acyl-carrier protein] reductase I: PJ17_07370.

[Fatty acid biosynthesis, initiation (module M00082, complete in this genome)]
Step 1: Acetyl-CoA => Malonyl-CoA. ATP + Acetyl-CoA + HCO3- <=> ADP + Orthophosphate + Malonyl-CoA (R00742, EC 6.4.1.2). Catalysed by acetyl-CoA carboxylase, biotin carboxylase subunit: PJ17_06840; acetyl-CoA carboxylase carboxyl transferase subunit alpha: PJ17_02185; acetyl-CoA carboxylase carboxyl transferase subunit beta: PJ17_00645; acetyl-CoA carboxylase biotin carboxyl carrier protein: PJ17_06845.
Step 2: Malonyl-CoA => Malonyl-[acyl-carrier protein]. Malonyl-CoA + Acyl-carrier protein <=> CoA + Malonyl-[acyl-carrier protein] (R01626, EC 2.3.1.39). Catalysed by [acyl-carrier-protein] S-malonyltransferase: PJ17_00590.
Step 3: From the substrate of step 1: Acetyl-CoA => Acetyl-[acyl-carrier protein]. Reaction R01624. No gene is listed for this step.
Step 4: Acetyl-[acyl-carrier protein] + Malonyl-[acyl-carrier protein] => Acetoacetyl-[acp]. Reaction R04355 (PJ17_02180), as in step 1 of module M00083.
- Alternative to steps 3-4: Acetyl-CoA + Malonyl-[acyl-carrier protein] => Acetoacetyl-[acp]. Acetyl-CoA + Malonyl-[acyl-carrier protein] <=> Acetoacetyl-[acp] + CoA + CO2 (R10707, EC 2.3.1.180). Catalysed by 3-oxoacyl-[acyl-carrier-protein] synthase III: PJ17_01590, PJ17_06895, PJ17_06935.

[Further reactions]
- Hexadecanoyl-[acp] => 3-Oxostearoyl-[acp]. Hexadecanoyl-[acp] + Malonyl-[acyl-carrier protein] <=> 3-Oxostearoyl-[acp] + Acyl-carrier protein + CO2 (R07762, EC 2.3.1.179). Catalysed by 3-oxoacyl-[acyl-carrier-protein] synthase II: PJ17_02180.
- 3-Oxostearoyl-[acp] => (3R)-3-Hydroxyoctadecanoyl-[acyl-carrier protein]. 3-Oxostearoyl-[acp] + NADPH + H+ <=> (3R)-3-Hydroxyoctadecanoyl-[acyl-carrier protein] + NADP+ (R07763, EC 1.1.1.100). Catalysed by 3-oxoacyl-[acyl-carrier protein] reductase: PJ17_02145.
- (3R)-3-Hydroxyoctadecanoyl-[acyl-carrier protein] => (2E)-Octadecenoyl-[acp]. (3R)-3-Hydroxyoctadecanoyl-[acyl-carrier protein] <=> (2E)-Octadecenoyl-[acp] + H2O (R07764, EC 2.3.1.-, 4.2.1.-). Catalysed by 3-hydroxyacyl-[acyl-carrier-protein] dehydratase: PJ17_01340.
- (2E)-Octadecenoyl-[acp] => Octadecanoyl-[acyl-carrier protein]. (2E)-Octadecenoyl-[acp] + NADH + H+ <=> Octadecanoyl-[acyl-carrier protein] + NAD+ (R07765, EC 1.3.1.9). Catalysed by enoyl-[acyl-carrier protein] reductase I: PJ17_07370.

[Modules complete in this genome]
- Fatty acid biosynthesis, initiation (M00082)
- Fatty acid biosynthesis, elongation (M00083)

[Related pathways]
- Citrate cycle (TCA cycle)
